Cardiolipin Biosynthesis CL(11:0/16:0/17:0/25:0) (PW186359)

Organism: Homo sapiens
Category: Metabolic

Summary:
Cardiolipin (CL) is an important component of the inner mitochondrial membrane where it constitutes about 20% of the total lipid composition. It is essential for the optimal function of numerous enzymes that are involved in mitochondrial energy metabolism (Wikipedia). Cardiolipin biosynthesis occurs mainly in the mitochondria, but there also exists an alternative synthesis route for CDP-diacylglycerol that takes place in the endoplasmic reticulum. This second route may supplement this pathway. All membrane-localized enzymes are coloured dark green in the image. First, dihydroxyacetone phosphate (or glycerone phosphate) from glycolysis is used by the cytosolic enzyme glycerol-3-phosphate dehydrogenase [NAD(+)] to synthesize sn-glycerol 3-phosphate. Second, the mitochondrial outer membrane enzyme glycerol-3-phosphate acyltransferase esterifies an acyl-group to the sn-1 position of sn-glycerol 3-phosphate to form 1-acyl-sn-glycerol 3-phosphate (lysophosphatidic acid or LPA). Third, the enzyme 1-acyl-sn-glycerol-3-phosphate acyltransferase converts LPA into phosphatidic acid (PA or 1,2-diacyl-sn-glycerol 3-phosphate) by esterifying an acyl-group to the sn-2 position of the glycerol backbone. PA is then transferred to the inner mitochondrial membrane to continue cardiolipin synthesis. Fourth, magnesium-dependent phosphatidate cytidylyltransferase catalyzes the conversion of PA into CDP-diacylglycerol. Fifth, CDP-diacylglycerol--glycerol-3-phosphate 3-phosphatidyltransferase synthesizes phosphatidylglycerophosphate (PGP). Sixth, phosphatidylglycerophosphatase and protein-tyrosine phosphatase dephosphorylates PGP to form phosphatidylglycerol (PG). Last, cardiolipin synthase catalyzes the synthesis of cardiolipin by transferring a phosphatidyl group from a second CDP-diacylglycerol to PG. It requires a divalent metal cation cofactor.

References:
PMID 16678169, PMID 21173190, PMID 22409430, PMID 18238778